EMBL GEMs Libanicoccus massiliensis Marseille P3237, a genome-scale metabolic model of Libanicoccus massiliensis Marseille P3237: subsystems with one or two reactions
The model file names no subsystems; reactions are grouped by the subsystem or pathway that their identifiers have in BiGG, VMH, KEGG or MetaCyc, so a group may be only a fragment of its pathway.

Tyrosine metabolism
- H+ + 5-Carboxy-2-oxohept-3-enedioate -> CO2 + 2-Hydroxyhepta-2-4-dienedioate in the cytosol. 5 carboxy 2 oxohept 3 enedioate decarboxylation, no gene assigned.

Aminosugars metabolism
- N-Acetyl-D-glucosamine 6-phosphate <-> N-Acetyl-D-glucosamine 1-phosphate in the cytosol. Phosphoacetylglucosamine mutase (EC 5.4.2.3), no gene assigned.

Pyruvate Met
- Acetyl phosphate + H2O -> Acetate + H+ + Phosphate in the cytosol. Acylphosphatase (2) (EC 3.6.1.7), encoded by WP_073294204.1.

Nucleotides
- DAMP + DATP <-> 2 DADP in the cytosol. Adenylate kinase (d form), encoded by WP_073296238.1.
- CTP + DCMP <-> CDP + DCDP in the cytosol. Adenylate kinase, no gene assigned.

Coenzymes and prosthetic groups
- 5-amino-1-(5-phospho-D-ribosyl)imidazole + H2O -> 4-Amino-5-hydroxymethyl-2-methylpyrimidine + Glycolaldehyde + 0.5 O2 + Phosphate in the cytosol. 4 amino 5 hydroxymethyl 2 methylpyrimidine synthetase, no gene assigned.

IMP Biosynthesis
- 5-amino-1-(5-phospho-D-ribosyl)imidazole + CO2 <-> 5-amino-1-(5-phospho-D-ribosyl)imidazole-4-carboxylate + H+ in the cytosol. Phosphoribosylaminoimidazole carboxylase (EC 4.1.1.21), encoded by WP_073296701.1.

1 2 Propanediol Catabolism
- H+ + Nicotinamide adenine dinucleotide - reduced + Propanal <-> Nicotinamide adenine dinucleotide + 1-Propanol in the cytosol. Alcohol dehydrogenase Propanal (EC 1.1.1.202), no gene assigned.

Tryptophan metabolism
- H2O + Nicotinamide adenine dinucleotide + Indole 3 acetaldehyde -> 2 H+ + Nicotinamide adenine dinucleotide - reduced + Indole 3 acetate in the cytosol. Aldehyde dehydrogenase (indole-3-acetaldehyde, NAD) (EC 1.2.1.3), encoded by WP_083580443.1.
- 2-Oxoglutarate + L-Tryptophan <-> L-Glutamate + Indolepyruvate in the cytosol. Tryptophan transaminase (EC 2.6.1.27), encoded by WP_073296905.1 or WP_083580482.1.

ATP-driven transport
- ATP [cytosol] + H2O [cytosol] + L-Asparagine [extracellular space] -> ADP [cytosol] + L-Asparagine [cytosol] + H+ [cytosol] + Phosphate [cytosol]. L-asparagine transport via ABC system, no gene assigned.

Aromatic Compound degradation
- ATP + Coenzyme A + 4 H+ + Benzoate -> AMP + Diphosphate + Benzoyl-CoA in the cytosol. Benzoate CoA ligase (EC 6.2.1.25), no gene assigned.
- Coenzyme A + 4 H+ + O-Succinylbenzoyl-CoA <-> Succinyl-CoA + Benzoyl-CoA in the cytosol. Benzoylsuccinyl-CoA thiolase, no gene assigned.

Glycine, serine and threonine metabolism
- Betaine aldehyde + H2O + Nicotinamide adenine dinucleotide -> Glycine betaine + 2 H+ + Nicotinamide adenine dinucleotide - reduced in the cytosol. Betaine-aldehyde dehydrogenase (EC 1.2.1.8), no gene assigned.

Oxidative Phosphorylation
- ATP [cytosol] + H2O [cytosol] + Calcium [extracellular space] -> ADP [cytosol] + Calcium [cytosol] + H+ [cytosol] + Phosphate [cytosol]. Calcium transport via ABC system (EC 3.6.3.8), encoded by WP_073297099.1.
- H+ + Nicotinamide adenine dinucleotide phosphate - reduced + Oxidized thioredoxin -> Nicotinamide adenine dinucleotide phosphate + Reduced thioredoxin in the cytosol. Thioredoxin reductase (NADPH) (EC 1.8.1.9), encoded by WP_073294819.1.

Aromatic Compounds Degradation, Toluene Pathway
- O2 + Catechol -> 2-Hydroxymuconate semialdehyde in the cytosol. Catechol 2 3 dioxygenase (EC 1.13.11.2), no gene assigned.
- H2O + 2-Hydroxymuconate semialdehyde -> Formate + 2 H+ + 2-Oxopent-4-enoate in the cytosol. 2 hydroxymuconic semi aldehyde (EC 3.7.1.9), no gene assigned.

Other Amino Acid Metabolism
- Choline + Nicotinamide adenine dinucleotide -> Betaine aldehyde + H+ + Nicotinamide adenine dinucleotide - reduced in the cytosol. Choline dehydrogenase (EC 1.1.1.1), encoded by WP_073295227.1 or WP_083580445.1.

Pyrimidine metabolism
- DCMP + H+ + H2O <-> DUMP + Ammonium in the cytosol. DCMP deaminase (EC 3.5.4.12), encoded by WP_073296117.1.
- CTP + H+ + H2O -> Ammonium + UTP in the cytosol. DCTP deaminase (EC 3.5.4.13), encoded by WP_073295927.1.

Secondary transporters
- 2-Dehydro-3-deoxy-D-gluconate [extracellular space] + H+ [extracellular space] <-> 2-Dehydro-3-deoxy-D-gluconate [cytosol] + H+ [cytosol]. 2-dehydro-3-deoxy-D-gluconate transport via proton symport, reversible, encoded by WP_073293955.1 or WP_073295357.1.

Polyprenyl Metabolism
- Farnesyl diphosphate + 7 Isopentenyl diphosphate -> 7 Diphosphate + All trans Decaprenyl diphosphate in the cytosol. Decaprenyl synthase (EC 2.5.1.91), encoded by WP_073297214.1.
- Isopentenyl diphosphate + All trans Decaprenyl diphosphate -> Diphosphate + Undecaprenyl diphosphate in the cytosol. Undecaprenyl-diphosphate synthase, encoded by WP_073297214.1.

Fructose and mannose metabolism
- D-Fructose 1-phosphate <-> Dihydroxyacetone phosphate + D-Glyceraldehyde in the cytosol. D Fructose 1 phosphate D glyceraldehyde 3 phosphate lyase (EC 4.1.2.13), encoded by WP_073294210.1 or WP_073296582.1.
- GTP + H+ + D-Mannose 1-phosphate -> GDP-D-mannose + Diphosphate in the cytosol. Mannose 1 phosphate guanylyltransferase (EC 2.7.7.13), encoded by WP_073293828.1.

Phosphate and sulfur
- O2 + Flavin mononucleotide reduced + Isethionate -> FMN + Glycolaldehyde + H+ + H2O + Sulfite in the cytosol. FMN dependent monooxygenase  isethionate, no gene assigned.
- 4 H+ + 3 Nicotinamide adenine dinucleotide phosphate - reduced + Sulfite -> 3 H2O + Hydrogen sulfide + 3 Nicotinamide adenine dinucleotide phosphate in the cytosol. Sulfite reductase  NADPH2 (EC 1.8.1.2), no gene assigned.

Membrane bioenergetics
- FMN + H+ + Nicotinamide adenine dinucleotide phosphate - reduced -> Nicotinamide adenine dinucleotide phosphate + Flavin mononucleotide reduced in the cytosol. FMN reductase  NADPH dependent, encoded by WP_073293961.1.

Glyoxylate Metabolism
- ATP + (R)-Glycerate -> 3-Phospho-D-glycerate + ADP + H+ in the cytosol. Glycerate kinase (EC 2.7.1.31), no gene assigned.

Glyoxylate and dicarboxylate metabolism
- Glycolate + O2 -> Glyoxylate + Hydrogen peroxide in the cytosol. Glycolate oxidase (EC 1.1.3.15), encoded by WP_073296111.1.

Butanoate metabolism
- CO2 + H2O <-> H+ + Bicarbonate in the cytosol. HCO3 equilibration reaction (EC 4.2.1.1), spontaneous (no gene).

Citrate cycle (TCA cycle)
- Isocitrate + Nicotinamide adenine dinucleotide <-> 2-Oxoglutarate + CO2 + Nicotinamide adenine dinucleotide - reduced in the cytosol. Isocitrate dehydrogenase (NAD) (EC 1.1.1.41), encoded by WP_073293926.1.

Central Metabolism
- Myo-Inositol + Nicotinamide adenine dinucleotide -> H+ + Nicotinamide adenine dinucleotide - reduced + 2-Inosose in the cytosol. Inositol 2-dehydrogenase (EC 1.1.1.18), encoded by WP_073294134.1.
- ATP + Phosphate + Pyruvate -> AMP + H+ + Phosphoenolpyruvate + Diphosphate in the cytosol. Pyruvate,phosphate dikinase. (EC 2.7.9.1), encoded by WP_083580516.1.

Starch and sucrose metabolism
- H2O + Maltose -> 2 D-Glucose in the cytosol. Alpha glucosidase (EC 3.2.1.20), encoded by WP_073296384.1.

Vitamins and Cofactor Biosynthesis
- 2-C-methyl-D-erythritol 2,4-cyclodiphosphate + H+ + Ferredoxin (reduced form 4:2) -> 1-hydroxy-2-methyl-2-(E)-butenyl 4-diphosphate + H2O + Ferredoxin (oxidized form 4:2) in the cytosol. 2C-methyl-D-erythritol 2,4 cyclodiphosphate dehydratase, encoded by WP_073294727.1.
- D-4'-Phosphopantothenate + CTP + L-Cysteine -> N-((R)-4-Phosphopantothenoyl)-L-cysteine + CDP + H+ + Phosphate in the cytosol. Phosphopantothenate-cysteine ligase (EC 6.3.2.5), encoded by WP_083580805.1.

Inositol phosphate metabolism
- D-Glucose 6-phosphate -> 1D-myo-Inositol 1-phosphate in the cytosol. Myo Inositol 1 phosphate synthase (EC 5.5.1.4), encoded by WP_073295691.1.

Biomass and maintenance functions
- ATP + H2O -> ADP + H+ + Phosphate in the cytosol. Nucleoside-triphosphatase (ATP) (EC 3.6.4.9), encoded by WP_073293721.1 or WP_073296535.1 or WP_073296903.1.
- ATP + H2O -> ADP + H+ + Phosphate in the cytosol. ATP maintenance requirement (EC 3.6.1.15, 3.6.1.3, 3.6.1.5), spontaneous (no gene).

Folate biosynthesis
- Chorismate + Ammonium -> 4-amino-4-deoxychorismate + H2O in the cytosol. PABB (EC 2.6.1.85), no gene assigned.

Sulfur metabolism
- H2O + 3'-Phosphoadenylyl sulfate -> 2 H+ + Adenosine 3',5'-bisphosphate + Sulfate in the cytosol. PAPSSH (EC 3.6.2.2), no gene assigned.
- 2 Reduced glutathione + Thiosulfate <-> Oxidized glutathione + Hydrogen sulfide + Sulfite in the cytosol. Thiosulfate Reductase (EC 2.8.1.3), no gene assigned.

Respiration
- ATP + Diphosphate -> ADP + Inorganic triphosphate in the cytosol. Polyphosphate kinase, encoded by WP_083580586.1.

CoA Biosynthesis
- D-4'-Phosphopantothenate + ATP + L-Cysteine -> N-((R)-4-Phosphopantothenoyl)-L-cysteine + AMP + H+ + Diphosphate in the cytosol. 4'-Phosphopantothenate:L-cysteine ligase (EC 6.3.2.5), encoded by WP_083580805.1.

Nucleotides and nucleic acids
- ATP + 2-(Formamido)-N1-(5-phospho-D-ribosyl)acetamidine -> ADP + 5-amino-1-(5-phospho-D-ribosyl)imidazole + H+ + Phosphate in the cytosol. Phosphoribosylaminoimidazole synthetase (EC 6.3.3.1), encoded by WP_073296696.1.

Alanine, aspartate and glutamate metabolism
- Pyruvate + L-Serine <-> L-Alanine + Hydroxypyruvate in the cytosol. Serine-pyruvate aminotransferase (EC 2.6.1.51), no gene assigned.

Oxidoreduction of electron transfer metabolites
- H+ + Nicotinamide adenine dinucleotide phosphate - reduced + Succinyl-CoA <-> Coenzyme A + Nicotinamide adenine dinucleotide phosphate + Succinic semialdehyde in the cytosol. Succinyl-coA reductase (NADPH) (EC 1.2.1.76), no gene assigned.

Glycine, serine, alanine, and threonine metabolism
- L-Threonine -> Acetaldehyde + Glycine in the cytosol. Threonine aldolase (EC 4.1.2.5), encoded by WP_073294156.1.

Aminosugar metabolism
- H2O + UDP-N-acetyl-D-glucosamine -> N-Acetyl-D-mannosamine + H+ + UDP in the cytosol. UDP-N-acetyl-D-glucosamine 2-epimerase (Hydrolysis) (EC 5.1.3.7), encoded by WP_073293773.1.